One subsystem of AGORA2 Streptococcus agalactiae GB00679, a genome-scale metabolic model of Streptococcus agalactiae GB00679, version 2.01: 10 reactions and 17 genes.

reaction | equation | compartment | EC | gene rule | PMID
tRNA uracil 4-sulfurtransferase | Adenylyl-[ThiS protein] + S-sulfanylcysteine-[IscS protein] + Nicotinamide adenine dinucleotide phosphate - reduced <-> AMP + HS-[IscS protein] + Nicotinamide adenine dinucleotide phosphate + Thiocarboxy-[ThiS protein] | cytosol | - | 1154930.3.839_15.peg | -
thiazole phosphate synthesis | ATP + L-cysteine + 1-deoxy-D-xylulose 5-phosphate + L-tyrosine -> 4-Hydroxy-benzyl alcohol + 4-Methyl-5-(2-phosphoethyl)-thiazole + L-alanine + AMP + Carbon dioxide + Water + proton + Diphosphate | cytosol | - | unknown genes and (WP_000173341.1 or WP_000863502.1 or SAG0339_RS114495 or WP_000639603.1) and unknown genes | -
thiamine-phosphate diphosphorylase | 2-Methyl-4-amino-5-hydroxymethylpyrimidine diphosphate + 4-Methyl-5-(2-phosphoethyl)-thiazole + proton -> Diphosphate + Thiamin monophosphate | cytosol | 2.5.1.3 | SAG0339_RS118160 | -
thiamine-phosphate kinase | ATP + Thiamin monophosphate -> ADP + Thiamine diphosphate | cytosol | 2.7.4.16 | WP_000241525.1 or SAG0339_RS116525 | -
Thiamine-phosphate diphosphorylase | 2-Methyl-4-amino-5-hydroxymethylpyrimidine diphosphate + 4-Methyl-5-[2-(phosphonooxy)ethyl]-1,3-thiazole-2-carboxylate + 2 proton <-> Carbon dioxide + Diphosphate + Thiamin monophosphate | cytosol | - | 1154930.3.449_5.peg | -
Thiamin Pyrophosphokinase (Ec 2.7.6.2) | ATP + Thiamin -> AMP + proton + Thiamine diphosphate | cytosol | 2.7.6.2 | SAG0339_RS112120 | -
thiaminase | Water + Thiamin -> 4-Amino-5-hydroxymethyl-2-methylpyrimidine + 4-Methyl-5-(2-hydroxyethyl)-thiazole + proton | cytosol | 3.5.99.2 | SAG0339_RS0110335 or (SAG0339_RS117965 or WP_001263956.1) | -
hydroxymethylpyrimidine kinase (ATP) | 4-Amino-5-hydroxymethyl-2-methylpyrimidine + ATP -> 4-Amino-2-methyl-5-phosphomethylpyrimidine + ADP + proton | cytosol | 2.7.1.49 | SAG0339_RS118150 | -
phosphomethylpyrimidine kinase | 4-Amino-2-methyl-5-phosphomethylpyrimidine + ATP -> 2-Methyl-4-amino-5-hydroxymethylpyrimidine diphosphate + ADP | cytosol | 2.7.4.7 | 1154930.3.451_18.peg | -
hydroxyethylthiazole kinase | 4-Methyl-5-(2-hydroxyethyl)-thiazole + ATP -> 4-Methyl-5-(2-phosphoethyl)-thiazole + ADP + proton | cytosol | 2.7.1.50 | SAG0339_RS118155 or WP_000280417.1 | -

Genes: SAG0339_RS118155, WP_000280417.1, SAG0339_RS118150, 1154930.3.451_18.peg, 1154930.3.839_15.peg, WP_000173341.1, WP_000863502.1, SAG0339_RS114495, WP_000639603.1, SAG0339_RS112120, SAG0339_RS0110335, SAG0339_RS117965, WP_001263956.1, WP_000241525.1, SAG0339_RS116525, SAG0339_RS118160, 1154930.3.449_5.peg

Subsystem: Thiamine metabolism